One subsystem of Gut microbiome atlas model msp_0078, a genome-scale metabolic model of Prevotella sp. CAG:732 (metagenomic species pangenome msp_0078): 11 reactions.
The model file names no subsystems; reactions are grouped by the subsystem or pathway that their identifiers have in BiGG, VMH, KEGG or MetaCyc, so a group may be only a fragment of its pathway.

1. Testosterone:NAD+ oxidoreductase, EC 1.1.1.51, 1.1.1.63, 1.1.1.239
   NADH + H+ + Androstenedione → NAD + Testosterone  (cytosol)

2. 3beta-Hydroxyandrost-5-en-17-one 3-sulfate sulfohydrolase, EC 3.1.6.2
   H2O + Dehydroepiandrosterone sulfate → Sulfate + H+ + DHA  (cytosol)

3. Cholesterol-sulfate sulfohydrolase, EC 3.1.6.2
   Sulfate + Cholesterol ⇌ H2O + Cholesterol sulfate  (cytosol)

4. Pregnenolone-sulfate sulfohydrolase, EC 3.1.6.2
   Sulfate + Pregnenolone ⇌ H2O + Pregnenolone sulfate  (cytosol)

5. Estrone 3-sulfate sulfohydrolase, EC 3.1.6.1
   H2O + Estrone 3-sulfate → Sulfate + H+ + Estrone  (cytosol)

6. Estradiol-17beta:NAD+ 17-oxidoreductase, EC 1.1.1.51, 1.1.1.62
   NADH + H+ + Estrone → NAD + Estradiol  (cytosol)

7. Estradiol-17beta:NADP+ 17-oxidoreductase, EC 1.1.1.51, 1.1.1.62
   NADPH + H+ + Estrone → NADP + Estradiol  (cytosol)

8. Estriol:NAD+ 17-oxidoreductase, EC 1.1.1.62
   NADH + H+ + 16alpha-Hydroxyestrone → NAD + Estriol  (cytosol)

9. Estriol:NADP+ 17-oxidoreductase, EC 1.1.1.62
   NADP + Estriol ⇌ NADPH + H+ + 16alpha-Hydroxyestrone  (cytosol)

10. 11beta,17beta-dihydroxy-4-androsten-3-one:NAD+ 17-oxidoreductase, EC 1.1.1.62
   NADH + H+ + 4-Androsten-11beta-ol-3,17-dione → NAD + 11beta-Hydroxytestosterone  (cytosol)

11. 11beta,17beta-dihydroxy-4-androsten-3-one:NADP+ 17-oxidoreductase, EC 1.1.1.62
   NADP + 11beta-Hydroxytestosterone ⇌ NADPH + H+ + 4-Androsten-11beta-ol-3,17-dione  (cytosol)

Subsystem: Steroid hormone biosynthesis